Path2Models BMID000000140414: Glycerophospholipid metabolism
Organism: Clostridium cellulolyticum (strain ATCC 35319 / DSM 5812 / JCM 6584 / H10)
14 reactions and 17 genes.
The model assigns no subsystems; reactions are grouped by the KEGG pathway of their KEGG reaction, so a group may be only a fragment of its pathway. Arrows are two-way because the pipeline did not curate directions.

1. CDP-diacylglycerol:L-serine 3-phosphatidyltransferase, EC 2.7.8.8
   H(+) + CMP + 3-sn-phosphatidyl-L-serine ⇌ a CDP-diacylglycerol + L-serine  (intracellular)
   Genes: Ccel_0011 or MetaCyc_GJET_13_MONOMER
   KEGG R01800

2. CTP:phosphatidate cytidyltransferase, EC 2.7.7.41
   H(+) + diphosphate(3-) + a CDP-diacylglycerol ⇌ H(+) + a 1,2-diacylglycerol-3-phosphate + CTP(3-)  (intracellular)
   Genes: Ccel_0448 or MetaCyc_GJET_457_MONOMER
   KEGG R01799

3. acyl-CoA:1-acyl-sn-glycerol-3-phosphate 2-O-acyltransferase, EC 2.3.1.51
   a 1,2-diacylglycerol-3-phosphate + CoA ⇌ 1-acyl-sn-glycerol 3-phosphate + acyl-CoA  (intracellular)
   Genes: Ccel_1316
   KEGG R02241

4. acyl-CoA:sn-glycerol-3-phosphate 1-O-acyltransferase, EC 2.3.1.15
   CoA + 1-acyl-sn-glycerol 3-phosphate ⇌ acyl-CoA + sn-glycerol 3-phosphate(2-)  (intracellular)
   Genes: Ccel_0681 or Ccel_2130
   KEGG R00851

5. sn-Glycerol-3-phosphate:NAD+ 2-oxidoreductase, EC 1.1.1.261, 1.1.1.8, 1.1.1.94
   H(+) + NADH(2-) + glycerone phosphate ⇌ sn-glycerol 3-phosphate(2-) + NAD(+)  (intracellular)
   Genes: Ccel_2129
   KEGG R00842

6. sn-Glycerol-3-phosphate:NADP+ 2-oxidoreductase, EC 1.1.1.261, 1.1.1.94
   H(+) + NADPH + glycerone phosphate ⇌ NADP(+) + sn-glycerol 3-phosphate(2-)  (intracellular)
   Genes: Ccel_2129
   KEGG R00844

7. CDP-diacylglycerol:sn-glycerol-3-phosphate 3-phosphatidyltransferase, EC 2.7.8.5
   H(+) + CMP + 3-(3-sn-phosphatidyl)-sn-glycerol 1-phosphate ⇌ a CDP-diacylglycerol + sn-glycerol 3-phosphate(2-)  (intracellular)
   Genes: Ccel_0679 or Ccel_1463 or MetaCyc_GJET_700_MONOMER
   KEGG R01801

8. CDP-diacylglycerol:phosphatidylglycerol 3-phosphatidyltransferase, EC 2.7.8.-, 2.7.8.5
   H(+) + CMP + a cardiolipin ⇌ a CDP-diacylglycerol + sn-glycerol 3-phosphate(2-)  (intracellular)
   Genes: Ccel_0582
   KEGG R02030

9. R07390, EC 2.7.8.-
   alditol + a cardiolipin ⇌ 2 sn-glycerol 3-phosphate(2-)  (intracellular)
   Genes: Ccel_0582
   KEGG R07390

10. ATP:1,2-diacylglycerol 3-phosphotransferase, EC 2.7.1.107
   H(+) + a 1,2-diacylglycerol-3-phosphate + ADP ⇌ ATP + 1,2-diacyl-sn-glycerol  (intracellular)
   Genes: Ccel_0577 or MetaCyc_GJET_53_MONOMER or MetaCyc_GJET_597_MONOMER
   KEGG R02240

11. 1,2-diacyl-sn-glycerol 3-phosphate phosphohydrolase, EC 3.1.3.4, 3.1.3.81
   1,2-diacyl-sn-glycerol + phosphate ⇌ a 1,2-diacylglycerol-3-phosphate + H2O  (intracellular)
   Genes: Ccel_0577
   KEGG R02239

12. CTP:1,2-diacyl-sn-glycerol 3-phosphotransferase, EC 2.7.1.174
   H(+) + a 1,2-diacylglycerol-3-phosphate + CDP ⇌ 1,2-diacyl-sn-glycerol + CTP(3-)  (intracellular)
   Genes: Ccel_0577
   KEGG R09944

13. L-1-phosphatidylethanolamine:L-serine phosphatidyltransferase, EC 2.7.8.29
   ethanolamine + 3-sn-phosphatidyl-L-serine ⇌ sn-glycero-3-phosphoethanolamine zwitterion + L-serine  (intracellular)
   Genes: Ccel_2613
   KEGG R07376

14. Phsophatidyl-L-serine carboxy-lyase, EC 4.1.1.65
   H(+) + 3-sn-phosphatidyl-L-serine ⇌ CO(2) + sn-glycero-3-phosphoethanolamine zwitterion  (intracellular)
   Genes: Ccel_2613 or MetaCyc_GJET_2669_MONOMER
   KEGG R02055

Genes: Ccel_0011, MetaCyc_GJET_13_MONOMER, Ccel_1316, Ccel_0681, Ccel_2130, Ccel_0577, MetaCyc_GJET_53_MONOMER, MetaCyc_GJET_597_MONOMER, Ccel_2129, Ccel_0448, MetaCyc_GJET_457_MONOMER, Ccel_2613, MetaCyc_GJET_2669_MONOMER, Ccel_0679, Ccel_1463, MetaCyc_GJET_700_MONOMER, Ccel_0582